Path2Models BMID000000141047: Retinol metabolism
Organism: Bifidobacterium bifidum (strain PRL2010)
3 reactions and 3 genes.
The model assigns no subsystems; reactions are grouped by the KEGG pathway of their KEGG reaction, so a group may be only a fragment of its pathway. Arrows are two-way because the pipeline did not curate directions.

- H(+) + NADH(2-) + retinal <=> all-trans-retinol + NAD(+) in the intracellular. retinol:NAD+ oxidoreductase (EC 1.1.1.1, 1.1.1.105), encoded by BBPR_0945.
- H(+) + retinal + NADPH <=> all-trans-retinol + NADP(+) in the intracellular. retinol: NADP+ oxidoreductase (EC 1.1.1.-, 1.1.1.105, 1.1.1.300), encoded by BBPR_0945.
- H2O + all-trans-retinyl palmitate <=> H(+) + palmitate + all-trans-retinol in the intracellular. retinyl-palmitate palmitohydrolase (EC 3.1.1.-, 3.1.1.1, 3.1.1.13, 3.1.1.21, 3.1.1.3, 3.1.1.64), encoded by MetaCyc_GHBC_1139_MONOMER or MetaCyc_GHBC_1759_MONOMER.

Genes: BBPR_0945, MetaCyc_GHBC_1139_MONOMER, MetaCyc_GHBC_1759_MONOMER